Folate Metabolism in an organism or community that the file does not name
Subsystem of iJL197 (jclachance/iJL208), a genome-scale metabolic model of an organism or community that the file does not name. It holds 5 reactions and 3 genes.

- 7,8-Dihydrofolate + NADP+ ⇌ Folate + NADPH in the cytosol. Dihydrofolate reductase, encoded by Mfl383.
- 5-Formyltetrahydrofolate + H+ ⇌ H2O + 5,10-Methenyltetrahydrofolate in the cytosol. Aminomethyltransferase (EC 2.1.2.10), no gene assigned.
- H2O + 5,10-Methenyltetrahydrofolate ⇌ 10-Formyltetrahydrofolate + H+ in the cytosol. methenyltetrahydrofolate cyclohydrolase (EC 1.5.1.15, 3.5.4.9), encoded by Mfl167.
- 5,10-Methylenetetrahydrofolate + NADP+ ⇌ 5,10-Methenyltetrahydrofolate + NADPH in the cytosol. methylenetetrahydrofolate dehydrogenase (NADP) (EC 1.5.1.5), encoded by Mfl167.
- 5-Formyltetrahydrofolate + ATP → ADP + 5,10-Methenyltetrahydrofolate + Phosphate in the cytosol. 5-formethyltetrahydrofolate cyclo-ligase (EC 6.3.3.2), encoded by Mfl250.

Genes: Mfl383, Mfl250, Mfl167